Glutathione metabolism in Rickettsia prowazekii str. NMRC Madrid E
Subsystem of 1290427.3 (emmamglass/Bacterial_Pathogens_GENRE_Database), a genome-scale metabolic model of Rickettsia prowazekii str. NMRC Madrid E. It holds 3 reactions and 2 genes.
The model file names no subsystems; reactions are grouped by the subsystem or pathway that their identifiers have in BiGG, VMH, KEGG or MetaCyc, so a group may be only a fragment of its pathway.
Identifiers like rpr:RP142 are KEGG genes, often of other species, which seem to stand in for this genome's matching genes.

- R-S-Cysteinylglycine + H2O <-> Glycine + R-S-Alanine in the cytosol. Cytosol Aminopeptidase (EC 3.4.11.1, 3.4.11.2, 3.4.11.23), encoded by rpr:RP142.
- Cys-Gly + H2O <-> L-Cysteine + Glycine in the cytosol. L-cysteinylglycine dipeptidase (EC 3.4.11.1, 3.4.11.2, 3.4.11.23), encoded by rpr:RP142.
- NADP + Isocitrate -> NADPH + CO2 + 2-Oxoglutarate in the cytosol. Isocitrate Dehydrogenase (Nadp+) (EC 1.1.1.42), encoded by rpr:RP265.

Genes: rpr:RP142, rpr:RP265